One subsystem of Path2Models BMID000000140855, a genome-scale metabolic model of Capnocytophaga canimorsus (strain 5): 4 reactions and 10 genes.
The model assigns no subsystems; reactions are grouped by the KEGG pathway of their KEGG reaction, so a group may be only a fragment of its pathway. Arrows are two-way because the pipeline did not curate directions.

- H(+) + dTDP-4-dehydro-6-deoxy-L-mannose(2-) + NADPH ⇌ NADP(+) + dTDP-6-deoxy-beta-L-mannose in the intracellular. dTDP-6-deoxy-L-talose:NADP+ 4-oxidoreductase (EC 1.1.1.133, 1.1.1.134), encoded by Ccan_23440 or MetaCyc_GH4O_2401_MONOMER.
- dTDP-4-dehydro-6-deoxy-L-mannose(2-) ⇌ dTDP-4-dehydro-6-deoxy-alpha-D-glucose in the intracellular. dTDP-4-dehydro-6-deoxy-D-glucose 3,5-epimerase (EC 5.1.3.13), encoded by Ccan_23430 or MetaCyc_GH4O_2389_MONOMER or MetaCyc_GH4O_2400_MONOMER.
- H2O + dTDP-4-dehydro-6-deoxy-alpha-D-glucose ⇌ dTDP-alpha-D-glucose in the intracellular. dTDPglucose 4,6-hydro-lyase (EC 4.2.1.46), encoded by Ccan_02290 or Ccan_22700 or MetaCyc_GH4O_2327_MONOMER.
- H(+) + diphosphate(3-) + dTDP-alpha-D-glucose ⇌ H(+) + dTTP(3-) + alpha-D-glucose 1-phosphate(2-) in the intracellular. dTTP:alpha-D-glucose-1-phosphate thymidylyltransferase (EC 2.7.7.24, 2.7.7.33), encoded by Ccan_23410 or MetaCyc_GH4O_2398_MONOMER.

Subsystem: Polyketide sugar unit biosynthesis